One subsystem of BI_AH_community (m-3-lab/giFBA), a genome-scale metabolic model of Bifidobacterium longum subsp. infantis ATCC 15697 = JCM 1222 = DSM 20088: 5 reactions and 11 genes.
The model file names no subsystems; reactions are grouped by the subsystem or pathway that their identifiers have in BiGG, VMH, KEGG or MetaCyc, so a group may be only a fragment of its pathway.

reaction | equation | compartment | EC | gene rule | PMID
Sedoheptulose 1,7-bisphosphate D-glyceraldehyde-3-phosphate-lyase | Sedoheptulose 1,7-bisphosphate <=> Dihydroxyacetone phosphate + D-Erythrose 4-phosphate | c__BI | 4.1.2.13 | 391904.5.peg.121 | -
Transketolase | D-Erythrose 4-phosphate + D-xylulose 5-phosphate(2-) <=> D-Fructose 6-phosphate + Glyceraldehyde 3-phosphate | c__BI | 2.2.1.1 | 391904.8.1119_42.peg | -
D-Fructose-6-phosphate D-erythrose-4-phosphate-lyase | D-Fructose 6-phosphate + phosphate => Acetyl phosphate + D-Erythrose 4-phosphate + H2O | c__BI | 4.1.2.22 | 391904.5.peg.1730 | -
Sedoheptulose 1,7-bisphosphate D-glyceraldehyde-3-phosphate-lyase | Sedoheptulose 1,7-bisphosphate <=> Dihydroxyacetone phosphate + D-Erythrose 4-phosphate | c__AH | 4.1.2.13 | 411469.3.peg.1763 and 411469.3.peg.1787 | -
Transketolase | D-Erythrose 4-phosphate + D-xylulose 5-phosphate(2-) <=> D-Fructose 6-phosphate + Glyceraldehyde 3-phosphate | c__AH | 2.2.1.1 | 411469.3.2_44.peg or 411469.3.2135_44.peg or 411469.3.2136_43.peg or 411469.3.2159_44.peg or 411469.3.2160_43.peg or 411469.3.3_43.peg | -

Genes: 391904.5.peg.1730, 391904.5.peg.121, 391904.8.1119_42.peg, 411469.3.peg.1763, 411469.3.peg.1787, 411469.3.2_44.peg, 411469.3.2135_44.peg, 411469.3.2136_43.peg, 411469.3.2159_44.peg, 411469.3.2160_43.peg, 411469.3.3_43.peg

Subsystem: Carbon fixation in photosynthetic organisms